Pantothenate and CoA biosynthesis in Akkermansia muciniphila
Subsystem of 239935.0 (lanl/friendlyNets), a genome-scale metabolic model of Akkermansia muciniphila. It holds 13 reactions and 10 genes.
The model file names no subsystems; reactions are grouped by the subsystem or pathway that their identifiers have in BiGG, VMH, KEGG or MetaCyc, so a group may be only a fragment of its pathway.

1. CoA:apo-[acyl-carrier-protein] pantetheinephosphotransferase, EC 2.7.8.-, 2.7.8.7
   apo-ACP + CoA <=> Adenosine 3-5-bisphosphate + ACP  (cytosol)
   Genes: acpS

2. ATP:pantothenate 4'-phosphotransferase, EC 2.7.1.33
   PAN + ATP => ADP + H+ + 4-phosphopantothenate  (cytosol)
   Genes: GOZ73_RS03650

3. (R)-4'-Phosphopantothenate:L-cysteine ligase, EC 6.3.2.5
   CTP + L-Cysteine + 4-phosphopantothenate => (R)-4'-Phosphopantothenoyl-L-cysteine + PPi + CMP + 2 H+  (cytosol)
   Genes: WP_232315850.1

4. N-[(R)-4'-Phosphopantothenoyl]-L-cysteine carboxy-lyase, EC 4.1.1.36
   H+ + (R)-4'-Phosphopantothenoyl-L-cysteine => CO2 + Phosphopantetheine  (cytosol)
   Genes: GOZ73_RS02625

5. ATP:pantetheine-4'-phosphate adenylyltransferase, EC 2.7.7.3
   Phosphopantetheine + ATP => PPi + Dephospho-CoA  (cytosol)
   Genes: WP_022197972.1

6. ATP:dephospho-CoA 3'-phosphotransferase, EC 2.7.1.24
   Dephospho-CoA + ATP => ADP + CoA + H+  (cytosol)
   Genes: WP_012420138.1

7. (R)-4'-Phosphopantothenate:L-cysteine ligase, EC 6.3.2.5, 6.3.2.51
   ATP + L-Cysteine + 4-phosphopantothenate => PPi + AMP + 2 H+ + (R)-4'-Phosphopantothenoyl-L-cysteine  (cytosol)
   Genes: WP_232315850.1

8. ATP:pantothenate 4'-phosphotransferase, EC 2.7.1.33
   N-Pantothenoylcysteine + ATP => ADP + H+ + (R)-4'-Phosphopantothenoyl-L-cysteine  (cytosol)
   Genes: GOZ73_RS03650

9. (R)-Pantoate:NADP+ 2-oxidoreductase, EC 1.1.1.169
   Pantoate + NADP <=> 2-Dehydropantoate + NADPH + H+  (cytosol)
   Genes: WP_215840902.1

10. 5,10-Methylenetetrahydrofolate:3-methyl-2-oxobutanoate hydroxymethyltransferase, EC 2.1.2.11
   H2O + 3-Methyl-2-oxobutanoate + 5-10-Methylenetetrahydrofolate <=> Tetrahydrofolate + 2-Dehydropantoate  (cytosol)
   Genes: panB

11. ATP:pantothenate 4'-phosphotransferase, EC 2.7.1.33, 2.7.1.34
   Pantetheine + ATP => ADP + H+ + Phosphopantetheine  (cytosol)
   Genes: GOZ73_RS03650

12. 2,3-Dihydroxy-3-methylbutanoate:NADP+ oxidoreductase (isomerizing), EC 1.1.1.86
   ALCTT + NADPH + H+ <=> NADP + 2,3-Dihydroxy-isovalerate  (cytosol)
   Genes: ilvC

13. 2,3-Dihydroxy-3-methylbutanoate hydro-lyase, EC 4.2.1.9
   2,3-Dihydroxy-isovalerate => 3-Methyl-2-oxobutanoate + H2O  (cytosol)
   Genes: WP_268751185.1

Genes: WP_232315850.1, WP_268751185.1, WP_012420138.1, WP_022197972.1, acpS, GOZ73_RS03650, WP_215840902.1, panB, GOZ73_RS02625, ilvC